Cardiolipin Biosynthesis CL(14:0/16:1(9Z)/16:1(9Z)/18:0) (PW009165)

Organism: Saccharomyces cerevisiae S288C
Source: YMDB

Reactions of these enzymes among the pathway's metabolites
1. PA(14:0/16:1(9Z)) + Hydrogen Ion + Cytidine triphosphate => Pyrophosphate + CDP-DG(14:0/16:1(9Z)); enzyme: Phosphatidate cytidylyltransferase (CDS1), Phosphatidate cytidylyltransferase, mitochondrial (TAM41)
2. CDP-DG(14:0/16:1(9Z)) + Glycerol 3-phosphate => PGP(14:0/16:1(9Z)) + Hydrogen Ion + Cytidine monophosphate; enzyme: CDP-diacylglycerol--glycerol-3-phosphate 3-phosphatidyltransferase (PGS1)
3. PGP(14:0/16:1(9Z)) + Water => Phosphate + PG(14:0/16:1(9Z)); enzyme: Phosphatidylglycerophosphatase GEP4, mitochondrial (GEP4)
4. PG(14:0/16:1(9Z)) + CDP-DG(16:1(9Z)/18:0) => Cytidine monophosphate + Hydrogen Ion + CL(14:0/16:1(9Z)/16:1(9Z)/18:0); enzyme: Cardiolipin synthase (CRD1)
5. CL(14:0/16:1(9Z)/16:1(9Z)/18:0) => 1-MLCL(0:0/14:0/16:1(9Z)/16:1(9Z)); enzyme: Cld1p (N1P9W4)
6. 2-MLCL(14:0/16:1(9Z)/16:1(9Z)/0:0) => CL(14:0/16:1(9Z)/16:1(9Z)/18:0); enzyme: Taz1p (N1NWI7)

Proteins
Probable 1-acyl-sn-glycerol-3-phosphate acyltransferase (SLC1, YDL052C, P33333); Glycerol-3-phosphate O-acyltransferase 1 (GPT1, YBL011W, P32784); Glycerol-3-phosphate O-acyltransferase 2 (GPT2, YKR067W, P36148); Lysophospholipid acyltransferase (ALE1, YOR175C, Q08548); CDP-diacylglycerol--glycerol-3-phosphate 3-phosphatidyltransferase (PGS1, YCL004W, P25578); Phosphatidate cytidylyltransferase (CDS1, YBR029C, P38221); Cardiolipin synthase (CRD1, YDL142C, Q07560); Lipase 5 (TGL5, YOR081C, Q12043); Lipase 4 (TGL4, YKR089C, P36165); Phosphatidylglycerophosphatase GEP4, mitochondrial (GEP4, YHR100C, P38812); Taz1p (N1NWI7); Cld1p (N1P9W4); Mitochondrial distribution and morphology protein 35 (MDM35, YKL053C-A, O60200); Mitochondrial distribution and morphology protein 10 (MDM10, YAL010C, P18409); Maintenance of mitochondrial morphology protein 1 (MMM1, YLL006W, P41800); Mitochondrial distribution and morphology protein 34 (MDM34, YGL219C, P53083); Phosphatidate cytidylyltransferase, mitochondrial (TAM41, YGR046W, P53230); Protein UPS1, mitochondrial (UPS1, YLR193C, Q05776); Lysophosphatidic acid:oleoyl-CoA acyltransferase 1 (LOA1, YPR139C, Q06508); Mitochondrial distribution and morphology protein 12 (MDM12, YOL009C, Q92328)

Metabolites
Coenzyme A; Glycerol 3-phosphate; Pyrophosphate; LPA(16:0/0:0); Cytidine triphosphate; Palmityl-CoA; Dihydroxyacetone phosphate; Cytidine monophosphate; NADPH; NADP; hexadec-2-enoyl-CoA; palmitoyl-CoA; hydron; water; phosphate; PA(14:0/16:1(9Z)); PA(16:0/16:1(9Z)); CL(14:0/16:1(9Z)/16:1(9Z)/18:0); 1-MLCL(0:0/14:0/16:1(9Z)/16:1(9Z)); 2-MLCL(14:0/16:1(9Z)/16:1(9Z)/0:0); CDP-DG(14:0/16:1(9Z)); CDP-DG(16:1(9Z)/18:0); PGP(14:0/16:1(9Z)); PG(14:0/16:1(9Z)); Glycerone phosphate